Exchange and demand reactions in Acinetobacter baylyi ADP1
Subsystem of Acinetobacter_sp._ADP1_SEED_model (yw595/SEED), a genome-scale metabolic model of Acinetobacter baylyi ADP1. It holds 131 reactions.

Boundary reactions, extracellular, both ways: Malonate; Urea; Quinate; Deoxyinosine; HYXN; L-Phenylalanine; Propionate; 2-Oxobutyrate; BDOH; H2O; ala-L-glu-L; chromate; Deoxyuridine; Gly-Cys; gly-pro-L; D-Serine; MOPS; Cytidine; L-Glutamate; Gly-Phe; Uracil; ethanesulfonate; L-Aspartate; Ornithine; Phosphate; Gly-Tyr; D-Aspartate; D-Methionine; 5-Methylthio-D-ribose; L-Alanine; Fe2+; Mn2+; 2-Hydroxybutyrate; L-Histidine; Citrate; H+; tricarballylate; GABA; Xylose; D-Glucarate; L-Proline; Cu2+; Glycine; Cd2+; methanesulfonate; L-Arginine; Molybdate; Butyrate; Hg2+; D-Malate; Isethionate; L-Asparagine; sorbate; Ala-His; Tween 20; Tween 80; Hexanoate; D-Mucic acid; Cl-; Adenosine; gly-glu-L; Deoxyguanosine; gly-asn-L; Pyruvate; fe3; sebacate; Nitrate; L-Glutamine; L-Cysteate; L-Methionine S-oxide; Uridine; met-L-ala-L; Na+_Na; H2S2O3; L-Isoleucine; L-Tyrosine; Thymidine; Choline; Deoxycytidine; Ca2+; D-Glucose; gly-asp-L; Fumarate; L-Methionine; L-Lactate; Sulfate; D-Alanine; Succinate; D-Fructose; Acetoacetate; Acetate; L-Valine; Nitrite; 4-Hydroxy-benzylalcohol; NH3; L-Tryptophan; 2-Oxoglutarate; XAN; L-Lysine; Cytosine; Gly-Met; Mg_Mg; ala-L-Thr-L; Taurine; Zn2+; (R)-3-Hydroxybutanoate; Gly-Leu; Co2+; Gly-Gln; Decanoate; L-Leucine; Deoxyadenosine; Ala-Leu; butanesulfonate; O2; 3-Hydroxyisobutyrate; CO2; Sulfoacetate; L-alanylglycine; K+; L-methionine R-oxide; ala-L-asp-L; GLCN; L-Malate; L-Arabinose; Inosine; Pb; Cys-Gly; Ala-Gln; hexanesulfonate.
Boundary reactions, cytosol, both ways: Biomass.